The Consensus Genome-Scale Metabolic Model of Yeast (SysBioChalmers/overflow): Cyclic nucleotide metabolism
Organism: Saccharomyces cerevisiae S288C
3 reactions and 1 gene.

1. ADP-ribose 2,3-cyclic phosphodiesterase, EC 3.1.4.37
   0.00789953 prot_P53314 + 2',3'-cyclic AMP + H2O -> adenosine 2'-phosphate + H+  (cytoplasm)
   Genes: CPD1 [YGR247W]
   Evidence: PMID 10734185
   Note: model.S(601,134) curated (PR #222)

2. cyclic phosphodiesterase, EC 3.1.4.37
   0.00439382 prot_P53314 + H2O + 2',3'-cyclic UMP -> H+ + uridine 2'-phosphate  (cytoplasm)
   Genes: CPD1 [YGR247W]
   Note: added after the Biolog update (PR #149); rhea:37239;2',3'-cyclic UMP_P Source

3. cyclic phosphodiesterase, EC 3.1.4.37
   0.00439382 prot_P53314 + H2O + 2',3'-cyclic CMP -> H+ + cytidine 2'-phosphate  (cytoplasm)
   Genes: CPD1 [YGR247W]
   Note: added after the Biolog update (PR #149); rhea:41956;cytidine 2'-phosphate_P Source